One subsystem of SRR9220527.asm1 (Gibbons-Lab/2021_microbiome_course_data), a genome-scale metabolic model of an organism or community that the file does not name: 8 reactions and 2 genes.
The model file names no subsystems; reactions are grouped by the subsystem or pathway that their identifiers have in BiGG, VMH, KEGG or MetaCyc, so a group may be only a fragment of its pathway.

1. NADH hydratase
   H2O + NADH => (R)-NADHX  (cytosol)
   Genes: k141_19_62 (can also be spontaneous)

2. NADHX epimerase
   Adenosine 5'-(3-{5-[(2S)-5-carbamoyl-2-hydroxy-3,4-dihydropyridin-1-yl]-5-deoxy-?-D-ribofuranosyl} dihydrogen diphosphate) <=> (R)-NADHX  (cytosol)
   Genes: k141_50_62

3. NADH hydratase
   H2O + NADH => Adenosine 5'-(3-{5-[(2S)-5-carbamoyl-2-hydroxy-3,4-dihydropyridin-1-yl]-5-deoxy-?-D-ribofuranosyl} dihydrogen diphosphate)  (cytosol)
   Genes: k141_19_62 (can also be spontaneous)

4. NADHX dehydratase
   ADP + Adenosine 5'-(3-{5-[(2S)-5-carbamoyl-2-hydroxy-3,4-dihydropyridin-1-yl]-5-deoxy-?-D-ribofuranosyl} dihydrogen diphosphate) => AMP + H+ + NADH + Phosphate  (cytosol)
   Genes: k141_50_62

5. NADPH hydratase
   H2O + NADPH => (R)-NADPHX  (cytosol)
   Genes: k141_19_62 (can also be spontaneous)

6. NADPHX epimerase
   (R)-NADPHX <=> (S)-NADPHX  (cytosol)
   Genes: k141_50_62

7. NADPHX dehydratase
   ADP + (S)-NADPHX => AMP + H+ + NADPH + Phosphate  (cytosol)
   Genes: k141_50_62

8. NADPH hydratase
   H2O + NADPH => (S)-NADPHX  (cytosol)
   Genes: k141_19_62 (can also be spontaneous)

Genes: k141_19_62, k141_50_62

Subsystem: Metabolite Repair